One subsystem of Salmonella enterica subsp. enterica serovar Typhimurium str. LT2 (cnapy-org/metabolic-pathway-maps), a genome-scale metabolic model of Salmonella enterica subsp. enterica serovar Typhimurium str. LT2: 14 reactions and 22 genes.

- Cys-Gly + H2O => L-Cysteine + Glycine in the cytosol. Alanyl aminopeptidase (cys-gly) (EC 3.4.11.1, 3.4.11.2, 3.4.11.23), encoded by pepA or pepN or pepD or pepB.
- L-Cysteine + H2O => Hydrogen sulfide + Ammonium + Pyruvate in the cytosol. Cysteine Desulfhydrase (EC 4.4.1.1, 4.4.1.28, 4.4.1.8), encoded by metC.
- O-Acetyl-L-serine + Hydrogen sulfide => Acetate + L-Cysteine + H+ in the cytosol. Cysteine synthase (EC 2.5.1.47, 2.5.1.65), encoded by cysK or cysM.
- L-Cysteine + H2O => Hydrogen sulfide + Ammonium + Pyruvate in the cytosol. Cysteine Desulfhydrase (EC 4.4.1.1, 4.4.1.28, 4.4.1.8), no gene assigned.
- 3-Sulfino-L-alanine + 2 H+ => L-Alanine + Sulfur dioxide in the cytosol. L-cysteine sulfinic acid desulfurase (EC 4.1.1.12, 4.4.1.1), encoded by csdA.
- Hydrogen cyanide + Mercaptopyruvate => H+ + Pyruvate + Thiocyanate in the cytosol. 3-mercaptopyruvate sulfurtransferase (EC 2.8.1.2), encoded by sseA.
- ATP + GTP + H2O + Sulfate => Adenosine 5'-phosphosulfate + GDP + Phosphate + Diphosphate in the cytosol. Sulfate adenyltransferase (EC 2.7.7.4), encoded by cysN and cysD.
- Adenosine 5'-phosphosulfate + ATP => ADP + H+ + 3'-Phosphoadenylyl sulfate in the cytosol. Adenylyl-sulfate kinase (EC 2.7.1.25), encoded by cysC.
- 3'-Phosphoadenylyl sulfate + Reduced thioredoxin => 2 H+ + Adenosine 3',5'-bisphosphate + Sulfite + Oxidized thioredoxin in the cytosol. Phosphoadenylyl-sulfate reductase (thioredoxin) (EC 1.8.4.8), encoded by (cysH and trxC) or (cysH and trxA).
- H2O + Adenosine 3',5'-bisphosphate => AMP + Phosphate in the cytosol. 3',5'-bisphosphate nucleotidase (EC 3.1.3.7, 3.1.3.97), no gene assigned.
- 5 H+ + 3 Nicotinamide adenine dinucleotide phosphate - reduced + Sulfite => 3 H2O + Hydrogen sulfide + 3 Nicotinamide adenine dinucleotide phosphate in the cytosol. Sulfite reductase (NADPH2), encoded by cysI and cysJ.
- Glutaredoxin (reduced) + 3'-Phosphoadenylyl sulfate => Glutaredoxin (oxidized) + 2 H+ + Adenosine 3',5'-bisphosphate + Sulfite in the cytosol. Phosphoadenylyl-sulfate reductase (glutaredoxin) (EC 1.8.4.8), encoded by (cysH and ydhD) or (cysH and grxA) or (cysH and grxB) or (cysH and grxC).
- Acetyl-CoA + L-Serine <=> O-Acetyl-L-serine + Coenzyme A in the cytosol. Serine O-acetyltransferase (EC 2.3.1.30), encoded by cysE.
- 2 Reduced glutathione + S-Sulfo-L-cysteine => L-Cysteine + Oxidized glutathione + H+ + Sulfite in the cytosol. S-sulfo-L-cysteine sulfite lyase, no gene assigned.

Genes: cysC, pepA, pepN, pepD, pepB, metC, cysK, cysM, csdA, sseA, cysH, trxC, trxA, ydhD, grxA, grxB, grxC, cysN, cysD, cysE, cysI, cysJ

Subsystem: Cysteine Metabolism